AGORA2 Streptococcus agalactiae GB00247: Tyrosine metabolism
Organism: Streptococcus agalactiae GB00247
3 reactions and 8 genes.

- 3,4-Dihydroxymandelaldehyde + H+ + NADH <-> 3,4-Dihydroxyphenylethyleneglycol + NAD+ in the cytosol. 3, 4-Dihydroxyphenylethyleneglycol:NAD+ Oxidoreductase (EC 1.1.1.1), encoded by SAG0321_RS118845 or SAG0321_RS118840 or QOR44_RS07990 [WP_001200719.1].
- ATP + H+ + Protein tyrosine <-> Protein Tyrosine Phosphate + ADP in the cytosol. ATP:[protein]-L-tyrosine O-phosphotransferase (receptor-type), encoded by WP_000002567.1 or WP_001215127.1 or WP_046052134.1.
- 2-Oxoglutarate + L-tyrosine <-> 3-(4-hydroxyphenyl)pyruvate + L-glutamate in the cytosol. Tyrosine Transaminase (EC 2.6.1.1, 2.6.1.5, 2.6.1.57, 2.6.1.9), encoded by 1154912.3.191_18.peg or 1154912.3.75_21.peg.

Genes: SAG0321_RS118845, SAG0321_RS118840, QOR44_RS07990, WP_000002567.1, WP_001215127.1, WP_046052134.1, 1154912.3.191_18.peg, 1154912.3.75_21.peg